One subsystem of Lactobacillus ingluviei str. Autruche 4 (Tjmoutinho/Lactobacillus), a genome-scale metabolic model of Limosilactobacillus ingluviei str. Autruche 4: 4 reactions and 3 genes.
The model file names no subsystems; reactions are grouped by the subsystem or pathway that their identifiers have in BiGG, VMH, KEGG or MetaCyc, so a group may be only a fragment of its pathway.

1. rxn04779, EC 3.5.4.-
   H2O + H+ + Cyromazine <=> NH3 + N-Cyclopropylammeline  (cytosol)
   Genes: 1203076_._3_._peg_._790

2. rxn04780, EC 3.5.4.-
   H2O + H+ + N-Cyclopropylammeline <=> NH3 + N-Cyclopropylammelide  (cytosol)
   Genes: 1203076_._3_._peg_._790

3. rxn04781, EC 3.5.4.-
   H2O + H+ + N-Cyclopropylammelide <=> Cyanuric acid + Cyclopropylamine  (cytosol)
   Genes: 1203076_._3_._peg_._790

4. biuret amidohydrolase, EC 3.5.1.84
   H2O + Biuret <=> NH3 + Allophanate  (cytosol)
   Genes: 1203076_._3_._peg_._594 or 1203076_._3_._peg_._802

Genes: 1203076_._3_._peg_._790, 1203076_._3_._peg_._594, 1203076_._3_._peg_._802

Subsystem: Atrazine degradation